AGORA2 Bifidobacterium breve MCC 1604: Reactions with no subsystem
Organism: Bifidobacterium breve MCC 1604
3 reactions and 6 genes.

- ADP [cytosol] + 4 proton [extracellular space] + hydrogenphosphate [cytosol] -> ATP [cytosol] + Water [cytosol] + 3 proton [cytosol]. ATP synthase (four protons for one ATP) (EC 3.6.3.14), encoded by BBM1604_RS04240 and BBM1604_RS04225 and unknown genes and BBM1604_RS04245 and unknown genes and BBM1604_RS04230 and BBM1604_RS04235. MetaNetX MNXR81785.
- Reduced ferredoxin + Nicotinamide adenine dinucleotide phosphate <-> Oxidized ferredoxin + proton + Nicotinamide adenine dinucleotide phosphate - reduced in the cytosol. ferredoxin oxidoreductase (EC 1.18.1.2), encoded by BBM1604_RS03250. MetaNetX MNXR2293.
- 0.0079397 10-Formyltetrahydrofolate + 0.0079397 2-Demethylmenaquinone 8 + 0.0079397 5-Methyltetrahydrofolate + 0.0079397 acyl carrier protein + 0.0018061 Peptidoglycan polymer (n subunits) + 0.0079397 Adenosylcobalamin + 0.0018061 Anteisoheptadecanoyllipoteichoic acid (n=24), linked, unsubstituted + 0.0018061 Anteisoheptadecanoyllipoteichoic acid (n=24), linked, N-acetyl-D-glucosamine + 0.0018061 Anteisoheptadecanoyllipoteichoic acid (n=24), linked, D-alanine substituted + 0.0018061 Anteisoheptadecanoyllipoteichoic acid (n=24), linked, glucose substituted + 0.26756 L-alanine + 0.0079397 S-Adenosyl-L-methionine + 0.1934 L-arginine + 0.14833 L-asparagine + 0.14833 L-aspartate + 41.2914 ATP + 0.0079397 calcium(2+) + 0.0079397 Chloride + 0.0085871 cardiolipin (tetraoctadecanoyl, n-C18:0) + 0.0085871 cardiolipin (14-methyl-hexadecanoyl, anteiso-C17) + 0.0085871 cardiolipin (15-methyl-hexadecanoyl, iso-C17) + 0.0079397 Coenzyme A + 0.0079397 Co2+ + 0.026124 CTP + 0.0079397 Cu2+ + 0.056954 L-cysteine + 0.011098 dATP + 0.015773 dCTP + 0.015773 dGTP + DNA replication + 0.011098 dTTP + 0.0079397 Flavin adenine dinucleotide oxidized + 0.0079397 Fe2+ + 0.0079397 Fe3+ + 0.261 L-glutamine + 0.261 L-glutamate + 0.40933 Glycine + 0.0018061 glycerol teichoic acid (n=45), linked, unsubstituted + 0.0018061 glycerol teichoic acid (n=45), linked, D-ala substituted + 0.0018061 glycerol teichoic acid (n=45), linked, glucose substituted + 0.0079397 Reduced glutathione + 0.042403 GTP + 41.257 proton + 0.081948 L-histidine + 0.0018061 Isoheptadecanoyllipoteichoic acid (n=24), linked, unsubstituted + 0.0018061 Isoheptadecanoyllipoteichoic acid (n=24), linked, N-acetyl-D-glucosamine + 0.0018061 Isoheptadecanoyllipoteichoic acid (n=24), linked, D-alanine substituted + 0.0018061 Isoheptadecanoyllipoteichoic acid (n=24), linked, glucose substituted + 0.27043 L-isoleucine + 0.0079397 potassium + 0.34746 L-leucine + 0.3237 L-lysine + 0.1135 L-methionine + 0.0079397 magnesium + 0.0079397 Mn2+ + 0.0079397 Menaquinone 8 + 0.0079397 Nicotinamide adenine dinucleotide + 0.0079397 Nicotinamide adenine dinucleotide phosphate + 0.0085871 phosphatidylethanolamine (dioctadecanoyl, n-C18:0) + 0.0085871 Phosphatidylethanolamine (14-methyl-hexadecanoyl, anteiso-C17) + 0.0085871 Phosphatidylethanolamine (15-methyl-hexadecanoyl, iso-C17) + 0.0085871 Phosphatidylglycerol (dioctadecanoyl, n-C18:0) + 0.0085871 Phosphatidylglycerol (14-methyl-hexadecanoyl, anteiso-C17) + 0.0085871 Phosphatidylglycerol (15-methyl-hexadecanoyl, iso-C17) + 0.17619 L-phenylalanine + 0.0079397 Protoheme + 0.16103 L-proline + Protein biosynthesis + 0.0079397 Putrescine + 0.0079397 Pyridoxal 5-phosphate + 0.0079397 Ubiquinone-8 + 0.0079397 Riboflavin + RNA transcription + 0.21675 L-serine + 0.0079397 Siroheme + 0.0079397 sulfate + 0.0079397 Spermidine + 0.0018061 Stearoyllipoteichoic acid (n=24), linked, unsubstituted + 0.0018061 Stearoyllipoteichoic acid (n=24), linked, N-acetyl-D-glucosamine + 0.0018061 Stearoyllipoteichoic acid (n=24), linked, D-alanine substituted + 0.0018061 Stearoyllipoteichoic acid (n=24), linked, glucose substituted + 0.0018061 minor teichoic acid (acetylgalactosamine glucose phosphate, n=30) + 0.0079397 5,6,7,8-Tetrahydrofolate + 0.0079397 Thiamine diphosphate + 0.18684 L-threonine + 0.054496 L-tryptophan + 0.11104 L-tyrosine + 0.0018061 Undecaprenyl diphosphate + 0.028225 UTP + 0.30772 L-valine + 0.0079397 Zinc -> 0.0072242 Peptidoglycan polymer (n-1 subunits) + 41.257 ADP + 0.0079397 apoprotein + Produced biomass + 0.0079397 Cobinamide + 0.0079397 5,6-Dimethylbenzimidazole + 45.354 Water + 41.2491 hydrogenphosphate + 0.18489 Diphosphate in the cytosol. bio1, no gene assigned.

Genes: BBM1604_RS04240, BBM1604_RS04225, BBM1604_RS04245, BBM1604_RS04230, BBM1604_RS04235, BBM1604_RS03250